MetaCyc:L-Ndelta-acetylornithine biosynthesis in an organism or community that the file does not name
Subsystem of Model Exported from COBRA Toolbox (emilpaulitz/PCM), a genome-scale metabolic model of an organism or community that the file does not name. It holds 3 reactions and 2 genes.

reaction | equation | compartment | EC | gene rule | PMID
(spontaneous) | L-glutamic ⇌ H2O, water + H+, proton + (S)-1-pyrroline-5-carboxylate | chloroplast | - | - | -
L-arginine amidinohydrolase | H2O, water + L-Arginine ⇌ L-Ornithine + Urea | chloroplast | 3.5.3.1 | lcl_NW_006239021.1_prot_XP_006347880.1_12301 or lcl_NW_006239021.1_prot_XP_006347881.1_12302 | -
L-ornithine:2-oxo-acid aminotransferase | alpha-Ketoglutarate, 2-Oxoglutarate + L-Ornithine + H+, proton ⇌ Glutamate + L-glutamic | chloroplast | 2.6.1.13 | - | -